Lysine biosynthesis in Helicobacter pylori Shi112
Subsystem of 1163740.3 (emmamglass/PATHGENN), a genome-scale metabolic model of Helicobacter pylori Shi112. It holds 10 reactions and 11 genes.
The model file names no subsystems; reactions are grouped by the subsystem or pathway that their identifiers have in BiGG, VMH, KEGG or MetaCyc, so a group may be only a fragment of its pathway.
Gene identifiers with a prefix, such as hhp:HPSH112_04500, appear to be sequence matches in KEGG and can belong to other species.

reaction | equation | compartment | EC | gene rule | PMID
rxn27816_c: (S)-2,3,4,5-tetrahydropyridine-2,6-dicarboxylate:NAD(P)+ oxidoreductase | tetrahydrodipicolinate + NAD ⇌ Dihydrodipicolinate + NADH + H+ | cytosol | 1.3.1.26 | hhp:HPSH112_04500 | -
rxn27815_c: (S)-2,3,4,5-tetrahydropyridine-2,6-dicarboxylate:NAD(P)+ oxidoreductase | NADP + tetrahydrodipicolinate ⇌ NADPH + H+ + Dihydrodipicolinate | cytosol | 1.3.1.26 | hhp:HPSH112_04500 | -
rxn03031_c: Succinyl-Coa:2,3,4,5-Tetrahydropyridine-2,6-Dicarboxylate N-Succinyltransferase | Succinyl-CoA + H2O + tetrahydrodipicolinate ⇌ N-Succinyl-L-2-amino-6-oxopimelate + CoA | cytosol | 2.3.1.117 | hhp:HPSH112_03885 | -
rxn03087_c: N-Succinyl-L-2,6-Diaminoheptanedioate:2-Oxoglutarate Amino-Transferase | N-Succinyl-L-2,6-diaminopimelate + 2-Oxoglutarate ⇌ L-Glutamate + N-Succinyl-L-2-amino-6-oxopimelate | cytosol | 2.6.1.17 | hcl:NCTC13205_00032 | -
rxn01973_c: N-Succinyl-LL-2,6-diaminoheptanedioate amidohydrolase | N-Succinyl-L-2,6-diaminopimelate + H2O ⇌ Succinate + LL-2,6-Diaminopimelate | cytosol | 3.5.1.18 | hhp:HPSH112_01115 | -
rxn27789_c: DAPE | LL-2,6-Diaminopimelate ⇌ meso-2,6-Diaminopimelate | cytosol | 5.1.1.7 | hhp:HPSH112_04200 | -
rxn27788_c: DAP-decarboxylase | H+ + meso-2,6-Diaminopimelate → L-Lysine + CO2 | cytosol | 4.1.1.20 | hhp:HPSH112_01750 | -
rxn00510_c: N6-(L-1,3-Dicarboxypropyl)-L-Lysine:Nad+ Oxidoreductase (L-Lysine-Forming) | Saccharopine + H2O + NAD ⇌ NADH + 2-Oxoglutarate + L-Lysine + H+ | cytosol | 1.5.1.7 | hhr:HPSH417_07355 | -
rxn02011_c: Udp-N-Acetylmuramoyl-L-Alanyl-D-Glutamate:(L)-Meso-2,6-Diaminoheptanedioate Gamma-Ligase (Adp-Forming) | ATP + meso-2,6-Diaminopimelate + UDP-N-acetylmuramoyl-L-alanyl-D-glutamate → UDP-N-acetylmuramoyl-L-alanyl-D-gamma-glutamyl-meso-2-6-diaminopimelate + ADP + Phosphate + H+ | cytosol | 6.3.2.13 | hhp:HPSH112_07565 | -
rxn13914_c: UDP-N-acetylmuramoyl-L-alanyl-D-glutamyl-meso-2,6-diaminopimeloyl-D-alanyl-D-alanine synthetase | Ala-Ala + UDP-N-acetylmuramoyl-L-alanyl-D-gamma-glutamyl-meso-2-6-diaminopimelate + ATP ⇌ ADP + Phosphate + H+ + UDP-N-acetylmuramoyl-L-alanyl-D-glutamyl-6-carboxy-L-lysyl-D-alanyl- D-alanine | cytosol | 6.3.2.10, 6.3.2.15 | hmo:HM1_1592 or thu:AC731_011185 or hhp:HPSH112_03305 | -

Genes: hhp:HPSH112_04500, hhp:HPSH112_03885, hmo:HM1_1592, thu:AC731_011185, hhp:HPSH112_03305, hcl:NCTC13205_00032, hhp:HPSH112_04200, hhp:HPSH112_01750, hhp:HPSH112_01115, hhr:HPSH417_07355, hhp:HPSH112_07565